Fatty acid elongation in Lacticaseibacillus paracasei subsp. paracasei Lpp49
Subsystem of Lactobacillus paracasei subsp. paracasei Lpp49 (Tjmoutinho/Lactobacillus), a genome-scale metabolic model of Lacticaseibacillus paracasei subsp. paracasei Lpp49. It holds 6 reactions and 1 gene.
The model file names no subsystems; reactions are grouped by the subsystem or pathway that their identifiers have in BiGG, VMH, KEGG or MetaCyc, so a group may be only a fragment of its pathway.

1. Hexanoyl-CoA:acetyl-CoA C-acyltransferase, EC 2.3.1.16
   Acetyl-CoA + Hexanoyl-CoA <=> CoA + 3-Oxooctanoyl-CoA  (cytosol)
   Genes: 1256213_._3_._peg_._599

2. Octanoyl-CoA:acetyl-CoA C-acyltransferase, EC 2.3.1.16
   Acetyl-CoA + Octanoyl-CoA <=> CoA + 3-Oxodecanoyl-CoA  (cytosol)
   Genes: 1256213_._3_._peg_._599

3. myristoyl-CoA:acetylCoA C-myristoyltransferase, EC 2.3.1.155, 2.3.1.16
   Acetyl-CoA + Myristoyl-CoA <=> CoA + 3-Oxopalmitoyl-CoA  (cytosol)
   Genes: 1256213_._3_._peg_._599

4. Decanoyl-CoA:acetyl-CoA C-acyltransferase, EC 2.3.1.16
   Acetyl-CoA + Decanoyl-CoA <=> CoA + 3-Oxododecanoyl-CoA  (cytosol)
   Genes: 1256213_._3_._peg_._599

5. butanoyl-CoA:acetyl-CoA C-butanoyltransferase, EC 2.3.1.16, 2.3.1.9
   Acetyl-CoA + Butyryl-CoA <=> CoA + 3-Oxohexanoyl-CoA  (cytosol)
   Genes: 1256213_._3_._peg_._599 or 1256213_._3_._peg_._599

6. Lauroyl-CoA:acetyl-CoA C-acyltransferase, EC 2.3.1.16
   Acetyl-CoA + Lauroyl-CoA <=> CoA + 3-Oxotetradecanoyl-CoA  (cytosol)
   Genes: 1256213_._3_._peg_._599